One carbon pool by folate in an organism or community that the file does not name
Subsystem of M_xanthus_model_V3 (BondonMickael/M_xanthus-E_coli-Predation), a genome-scale metabolic model of an organism or community that the file does not name. It holds 10 reactions and 15 genes.
The model file names no subsystems; reactions are grouped by the subsystem or pathway that their identifiers have in BiGG, VMH, KEGG or MetaCyc, so a group may be only a fragment of its pathway.

1. 5-methyltetrahydrofolate:NADP+ oxidoreductase (rxn00910_c), EC 1.5.1.20
   5-Methyltetrahydrofolate + NADP <=> H+ + 5-10-Methylenetetrahydrofolate + NADPH  (cytosol)
   Genes: MXAN_3039

2. 5,10-methylenetetrahydrofolate:NADP+ oxidoreductase (rxn00907_c), EC 1.5.1.5
   5-10-Methylenetetrahydrofolate + NADP <=> 5-10-Methenyltetrahydrofolate + NADPH  (cytosol)
   Genes: MXAN_3032 and MXAN_2226

3. 5,10-Methenyltetrahydrofolate 5-hydrolase(decyclizing) (rxn01211_c), EC 3.5.4.9
   H2O + 5-10-Methenyltetrahydrofolate <=> 10-Formyltetrahydrofolate + H+  (cytosol)
   Genes: MXAN_3032 and MXAN_2226

4. rxn03005 (rxn03005_c), EC 2.1.2.2
   N-Formyl-GAR + 2 H+ + Tetrahydrofolate <=> GAR + H2O + 5-10-Methenyltetrahydrofolate  (cytosol)
   Genes: MXAN_2700

5. S-Aminomethyldihydrolipoylprotein:(6S)-tetrahydrofolate aminomethyltransferase (ammonia-forming) [c] (rxn01652_c), EC 2.1.2.10
   H2O + 5-10-Methenyltetrahydrofolate <=> 5-Formyltetrahydrofolate + H+  (cytosol)
   Genes: MXAN_4766

6. 5-Formyltetrahydrofolate cyclo-ligase (ADP-forming) (rxn01653_c), EC 6.3.3.2
   5-Formyltetrahydrofolate + ATP => ADP + 5-10-Methenyltetrahydrofolate + Phosphate  (cytosol)
   Genes: MXAN_2978

7. 5-methyltetrahydrofolate:NAD+ oxidoreductase (rxn04954_c), EC 1.5.1.20
   5-Methyltetrahydrofolate + NAD <=> H+ + 5-10-Methylenetetrahydrofolate + NADH  (cytosol)
   Genes: MXAN_3039

8. Formate:tetrahydrofolate ligase (ADP-forming) (rxn00690_c), EC 6.3.4.3
   ATP + Formate + Tetrahydrofolate => 10-Formyltetrahydrofolate + ADP + H+ + Phosphate  (cytosol)
   Genes: MXAN_0175 and MXAN_5822

9. 5,6,7,8-Tetrahydrofolate:NADP+ oxidoreductase (rxn00686_c), EC 1.5.1.3
   NADP + Tetrahydrofolate <=> Dihydrofolate + H+ + NADPH  (cytosol)
   Genes: MXAN_6164 and MXAN_1766 and MXAN_1496 and MXAN_1250 and MXAN_1801 and MXAN_6138 and MXAN_5943

10. Dihydrofolate:NADP+ oxidoreductase (rxn01602_c), EC 1.5.1.3
   Dihydrofolate + NADP <=> Folate + H+ + NADPH  (cytosol)
   Genes: MXAN_6164 and MXAN_1766 and MXAN_1496 and MXAN_1250 and MXAN_1801 and MXAN_6138 and MXAN_5943

Genes: MXAN_3039, MXAN_3032, MXAN_2226, MXAN_2978, MXAN_0175, MXAN_5822, MXAN_2700, MXAN_4766, MXAN_6164, MXAN_1766, MXAN_1496, MXAN_1250, MXAN_1801, MXAN_6138, MXAN_5943